One subsystem of Gut microbiome atlas model msp_1259c, a genome-scale metabolic model of Clostridiales bacterium S5-A14a (metagenomic species pangenome msp_1259c): 7 reactions.
The model file names no subsystems; reactions are grouped by the subsystem or pathway that their identifiers have in BiGG, VMH, KEGG or MetaCyc, so a group may be only a fragment of its pathway.

- NADPH + H+ + Progesterone -> NADP + 5beta-Pregnane-3,20-dione in the cytosol. 3-Oxo-5beta-steroid:NADP+ delta4-oxidoreductase (EC 1.3.1.3, 1.3.99.6), no gene assigned.
- NADPH + H+ + Cortisol -> NADP + 5beta-Pregnane-11beta,17alpha,21-triol-3,20-dione in the cytosol. 11beta,17alpha,21-Trihydroxy-5beta-pregnane-3,20-dione:NADP+ (EC 1.3.1.3), no gene assigned.
- NADP + 4,5beta-Dihydrocortisone <-> NADPH + H+ + Cortisone in the cytosol. 17alpha,21-dihydroxy-5beta-pregnane-3,11,20-trione:NADP+ (EC 1.3.1.3), no gene assigned.
- NADPH + H+ + Aldosterone -> NADP + 11beta,21-Dihydroxy-3,20-oxo-5beta-pregnan-18-al in the cytosol. 11beta,21-Dihydroxy-3,20-oxo-5beta-pregnan-18-al:NADP+ (EC 1.3.1.3), no gene assigned.
- H2O + Estrone 3-sulfate -> Sulfate + H+ + Estrone in the cytosol. Estrone 3-sulfate sulfohydrolase (EC 3.1.6.1), no gene assigned.
- NADP + 5beta-Androstane-3,17-dione <-> NADPH + H+ + Androstenedione in the cytosol. 5beta-androstane-3,17-dione:NADP+ 4,5-oxidoreductase (EC 1.3.1.3), no gene assigned.
- NADP + 5beta-Dihydrotestosterone <-> NADPH + H+ + Testosterone in the cytosol. 5beta-dihydrotestosterone:NADP+ 4,5-oxidoreductase (EC 1.3.1.3), no gene assigned.

Subsystem: Steroid hormone biosynthesis